Cardiolipin Biosynthesis CL(14:1(11Z)/15:0/15:1(9Z)/20:1(11Z)) (SMP0008876, PW009734)

Organism: Saccharomyces cerevisiae
Category: Metabolite Pathway / Metabolic

Description
The biosynthesis of cardiolipin (CL) begins in the endoplasmic reticulum. Glycerone phosphate interacts with an NADPH resulting in the release of NADP and glycerol 3-phosphate. Glycerol 3-phosphate reacts with glycerol-3-phosphate O-acyltransferase resulting in the release of 1-acyl-sn-glycerol 3-phosphate (lysophosphatidic acid or LysoPA). The resulting compound reacts with an acyl-CoA via lysophosphatidate acyltransferase, resulting in the release of a phosphatidic acid (PA or 1,2-diacyl-sn-glycerol 3-phosphate). Phosphatidic acid is transported to the mitochondrial outer membrane. Once in, it gets transported into the mitochondrial inner membrane. The phosphatidic acid reacts with cytidine triphosphate through a phosphatidate cytidyltransferase resulting in the release of a CDP-diacylglycerol (CDP-DG). The resulting compound reacts with a glycerol 3-phosphate through a CDP-diacylglycerol-glycerol-3-phosphate 3-phosphatidyltransferase resulting in the release of cytidine monophosphate and phosphatidylglycerophosphate (PGP). PGP reacts with phosphatidylglycerophosphatase GEP4 resulting in the release of phosphatidylglycerol (PG). PG reacts with a CDP-DG through a cardiolipin synthase resulting in the release of CL and cytidine monophosphate. Cardiolipin remodelling begins with the removal of an acyl chain to form 1-monolysocardiolipin (1-MLCL) via the lipase Cld1p. This is followed by the enzyme Taz1p transferring an acyl chain from a phospholipid (e.g. phosphatidylcholine) to reform cardiolipin.

Steps
1. Hydrogen Ion + Glycerone phosphate + NADPH => NADP + Glycerol 3-phosphate
2. (2E)-Hexadecenoyl-CoA + Glycerol 3-phosphate => Coenzyme A + 1-palmitoylglycerol 3-phosphate; catalysed by Glycerol-3-phosphate O-acyltransferase (GPT2, SCT1)
3. Palmityl-CoA + 1-palmitoylglycerol 3-phosphate => Coenzyme A + PA(14:1(11Z)/15:0); catalysed by oleoyl-CoA: lysophosphatidate acyltransferase (LOA1, ALE1, TGL4, SLC1, TGL5)
4. Transport: PA(14:1(11Z)/15:0) [Mitochondrial Outer Membrane] => PA(14:1(11Z)/15:0) [Inner Membrane]; transporter: Ups1/Mdm35p heterodimer (UPS1, MDM35)
5. Transport: PA(14:1(11Z)/15:0) [Endoplasmic Reticulum] => PA(14:1(11Z)/15:0) [Mitochondrial Outer Membrane]; transporter: ERMES COMPLEX (MMM1, MDM12, MDM10, MDM34)
6. Cytidine triphosphate + Hydrogen Ion + PA(14:1(11Z)/15:0) => CDP-DG(14:1(11Z)/15:0) + Pyrophosphate; catalysed by Phosphatidate cytidylyltransferase (CDS1, TAM41); EC 2.7.7.41
7. CDP-DG(14:1(11Z)/15:0) + Glycerol 3-phosphate => Cytidine monophosphate + PGP(16:0/16:0) + Hydrogen Ion; catalysed by CDP-diacylglycerol--glycerol-3-phosphate 3-phosphatidyltransferase (PGS1); EC 2.7.8.5
8. Water + PGP(16:0/16:0) => PG(16:0/16:0) + Phosphate; catalysed by Phosphatidylglycerophosphatase GEP4, mitochondrial (GEP4); EC 3.1.3.27
9. PG(16:0/16:0) + CDP-DG(15:1(9Z)/20:1(11Z)) => Cytidine monophosphate + Hydrogen Ion + CL(14:1(11Z)/15:0/15:1(9Z)/20:1(11Z)); catalysed by Cardiolipin synthase (CMP-forming) (CRD1); EC 2.7.8.41
10. CL(14:1(11Z)/15:0/15:1(9Z)/20:1(11Z)) => CL(14:1(11Z)/15:0/15:1(9Z)/20:1(11Z)) (the change is not specified)
11. CL(14:1(11Z)/15:0/15:1(9Z)/20:1(11Z)) => 1-MLCL(0:0/16:0/16:0/16:0); catalysed by lipase Cldp1 (CENPK1137D_3078)
12. 1-MLCL(0:0/16:0/16:0/16:0) => 2-MLCL(16:0/16:0/16:0/0:0)
13. 2-MLCL(16:0/16:0/16:0/0:0) => 2-MLCL(16:0/16:0/16:0/0:0) (the change is not specified)
14. 2-MLCL(16:0/16:0/16:0/0:0) => CL(14:1(11Z)/15:0/15:1(9Z)/20:1(11Z)); catalysed by transacylase Taz1p (CENPK1137D_1833)

Proteins
Glycerol-3-phosphate O-acyltransferase 2 (GPT2, P36148); Glycerol-3-phosphate O-acyltransferase 1 (SCT1, P32784); acyl-CoA:lyso-phospholipid acyltransferase (ALE1, Q08548); Probable 1-acyl-sn-glycerol-3-phosphate acyltransferase (SLC1, P33333); Lipase 4 (TGL4, P36165); Lysophosphatidic acid:oleoyl-CoA acyltransferase 1 (LOA1, Q06508); Lipase 5 (TGL5, Q12043); CDP-diacylglycerol--glycerol-3-phosphate 3-phosphatidyltransferase (PGS1, P25578); Phosphatidate cytidylyltransferase, mitochondrial (TAM41, P53230); Phosphatidylglycerophosphatase GEP4, mitochondrial (GEP4, P38812); Protein UPS1, mitochondrial (UPS1, Q05776); Mitochondrial distribution and morphology protein 34 (MDM34, P53083); Phosphatidate cytidylyltransferase (CDS1, P38221); Mitochondrial distribution and morphology protein 35 (MDM35, O60200); Maintenance of mitochondrial morphology protein 1 (MMM1, P41800); Mitochondrial distribution and morphology protein 10 (MDM10, P18409); Mitochondrial distribution and morphology protein 12 (MDM12, Q92328); Cardiolipin synthase (CMP-forming) (CRD1, Q07560); lipase Cldp1 (CENPK1137D_3078, N1P9W4); transacylase Taz1p (CENPK1137D_1833, N1NWI7)

Metabolites
(2E)-Hexadecenoyl-CoA; 1-MLCL(0:0/16:0/16:0/16:0); 1-palmitoylglycerol 3-phosphate; 2-MLCL(16:0/16:0/16:0/0:0); CDP-DG(14:1(11Z)/15:0); CDP-DG(15:1(9Z)/20:1(11Z)); CL(14:1(11Z)/15:0/15:1(9Z)/20:1(11Z)); Coenzyme A; Cytidine monophosphate; Cytidine triphosphate; Glycerol 3-phosphate; Glycerone phosphate; Hydrogen Ion; NADP; NADPH; PA(14:1(11Z)/15:0); PG(16:0/16:0); PGP(16:0/16:0); Palmityl-CoA; Phosphate; Pyrophosphate; Water

References
PMID 8196651, PMID 7961476, PMID 15210723, PMID 7476212, PMID 8789261, PMID 9169874, PMID 11544256, PMID 8196765, PMID 24374639, PMID 7608137, PMID 1332308, PMID 8972579, PMID 8203164